Porphyrin and chlorophyll metabolism in an organism or community that the file does not name
Subsystem of ModelinRefCondition_indole_c (bgoli/cbmpy-dev), a genome-scale metabolic model of an organism or community that the file does not name. It holds 19 reactions.
The model file names no subsystems; reactions are grouped by the subsystem or pathway that their identifiers have in BiGG, VMH, KEGG or MetaCyc, so a group may be only a fragment of its pathway.

1. precorrin-6A reductase, EC 1.3.1.54
   H+ + NADPH + Precorrin 6A => NADP+ + Precorrin 6B  (cytosol)

2. precorrin-6Y C5,15-methyltransferase (decarboxylating), EC 2.1.1.132
   2 S-Adenosyl-L-methionine + Precorrin 6B => 2 H+ + CO2 + 2 S-Adenosyl-L-homocysteine + Precorrin 8  (cytosol)

3. Hydrogenobyrinate  <=> Hydrogenobyrinate a,c diamide
   2 ATP + H2O + 2 L-Glutamine + Reduced ferredoxin + Hydrogenobyrinate => 2 ADP + H+ + Diphosphate + 2 L-Glutamate + Oxidized ferredoxin + Hydrogenobyrinate a,c diamide  (cytosol)

4. chlorophyll a synthase, EC 2.5.1.62
   H+ + Chlorophyllide a + Phytyl diphosphate => Diphosphate + Chlorophyll a  (cytosol)

5. precorrin-2 C20-methyltransferase, EC 2.1.1.130
   S-Adenosyl-L-methionine + dihydrosirohydrochlorin => H+ + S-Adenosyl-L-homocysteine + Precorrin 3 A  (cytosol)

6. Precorrin 3A + Oxygen <=> Precorrin 3B
   H+ + 0.5 O2 + Precorrin 3 A => Precorrin 3B  (cytosol)

7. precorrin-3B C17-methyltransferase, EC 2.1.1.131
   S-Adenosyl-L-methionine + Precorrin 3B => 3 H+ + S-Adenosyl-L-homocysteine + Precorrin 4  (cytosol)

8. precorrin-4 C11-methyltransferase, EC 2.1.1.133
   S-Adenosyl-L-methionine + Precorrin 4 => H+ + S-Adenosyl-L-homocysteine + Precorrin 5  (cytosol)

9. cob(I)yrinic acid a,c-diamide adenosyltransferase, EC 2.5.1.17
   ATP + H+ + Cob(I)yrinate a,c diamide => Adenosyl cobyrinate diamide + Inorganic triphosphate  (cytosol)

10. uroporphyrinogen decarboxylase (uroporphyrinogen I), EC 4.1.1.37
   4 H+ + Uroporphyrinogen I => 4 CO2 + Coproporphyrinogen I  (cytosol)

11. Mg-protoporphyrin IX magnesium-lyase, EC 6.6.1.1
   ATP + H2O + Protoporphyrin + magnesium <=> ADP + 3 H+ + Phosphate + Magnesium protoporphyrin  (cytosol)

12. S-adenosyl-L-methionine_magnesium-protoporphyrin-IX O-methyltransferase, EC 2.1.1.11
   S-Adenosyl-L-methionine + Magnesium protoporphyrin => S-Adenosyl-L-homocysteine + Magnesium protoporphyrin monomethyl ester  (cytosol)

13. magnesium-protoporphyrin-IX 13-monomethyl ester,NADPH_h2o oxidoreductase (hydroxylating)
   H2O + NADP+ + Magnesium protoporphyrin monomethyl ester => H+ + NADPH + 13(1)-Hydroxy-magnesium-protoporphyrin IX 13-monomethyl ester  (cytosol)

14. magnesium-protoporphyrin-IX 13-monomethyl ester,NADPH_oxygen oxidoreductase (hydroxylating), EC 1.14.13.81
   H+ + O2 + NADPH + 13(1)-Hydroxy-magnesium-protoporphyrin IX 13-monomethyl ester => 2 H2O + NADP+ + 13(1)-Oxo-magnesium-protoporphyrin IX 13-monomethyl ester  (cytosol)

15. magnesium-protoporphyrin-IX 13-monomethyl ester NADPH_oxygen oxidoreductase (hydroxylating), EC 1.14.13.81
   H+ + O2 + NADPH + 13(1)-Oxo-magnesium-protoporphyrin IX 13-monomethyl ester => 2 H2O + NADP+ + Divinylprotochlorophyllide  (cytosol)

16. divinyl protochlorophyllide a 8-vinyl-reductase, EC 1.3.1.75
   H+ + NADPH + Divinylprotochlorophyllide => NADP+ + Protochlorophyllide  (cytosol)

17. magnesium-protoporphyrin-IX 13-monomethyl ester,NADPH
   NADP+ + 13(1)-Oxo-magnesium-protoporphyrin IX 13-monomethyl ester => H+ + NADPH + Divinylprotochlorophyllide  (cytosol)

18. magnesium-protoporphyrin-IX 13-monomethyl ester,NADPH
   NADP+ + 13(1)-Hydroxy-magnesium-protoporphyrin IX 13-monomethyl ester => H+ + NADPH + 13(1)-Oxo-magnesium-protoporphyrin IX 13-monomethyl ester  (cytosol)

19. magnesium-protoporphyrin-IX 13-monomethyl ester,NADPH_oxygen oxidoreductase (hydroxylating), EC 1.14.13.81
   H+ + O2 + NADPH + Magnesium protoporphyrin monomethyl ester => H2O + NADP+ + 13(1)-Hydroxy-magnesium-protoporphyrin IX 13-monomethyl ester  (cytosol)